One subsystem of SRR9221950.asm1 (Gibbons-Lab/2021_microbiome_course_data), a genome-scale metabolic model of an organism or community that the file does not name: 10 reactions and 1 gene.
The model file names no subsystems; reactions are grouped by the subsystem or pathway that their identifiers have in BiGG, VMH, KEGG or MetaCyc, so a group may be only a fragment of its pathway.

1. TNT nitroreductase 4 Hydroxylamino 2 6 dinitrotoluene
   H+ + 2 NADPH + 2 4 6 Trinitrotoluene -> 4 Hydroxylamino 2 6 dinitrotoluene + H2O + 2 NADP+  (cytosol)
   Genes: k79_22_13

2. 2 4 6 dinitrotoluene meisenheimer dihydrideTNT derived hydroxylamines condensation
   4 Hydroxylamino 2 6 dinitrotoluene + 2 4 6 trinitrotoluene Meisenheimer dihydride complex -> N N bis 3 5 dinitrotolyl amine + H2O + Nitrite  (cytosol)
   Genes: none (spontaneous)

3. N N bis 3 5 dinitrotolyl  amine extrusion pump
   N N bis 3 5 dinitrotolyl amine [cytosol] + H+ [periplasm] -> N N bis 3 5 dinitrotolyl amine [extracellular space] + H+ [cytosol]

4. TNT nitroreductase 4 Hydroxylamino 2 6 dinitrotoluene
   H+ + 2 NADH + 2 4 6 Trinitrotoluene -> 4 Hydroxylamino 2 6 dinitrotoluene + H2O + 2 NAD+  (cytosol)
   Genes: k79_22_13

5. TNT nitroreductase 2 Hydroxylamino 4 6 dinitrotoluene
   H+ + 2 NADPH + 2 4 6 Trinitrotoluene -> 2 Hydroxylamino 4 6 dinitrotoluene + H2O + 2 NADP+  (cytosol)
   Genes: k79_22_13

6. 2 4 6 dinitrotoluene meisenheimer dihydrideTNT derived hydroxylamines condensation
   2 Hydroxylamino 4 6 dinitrotoluene + 2 4 6 trinitrotoluene Meisenheimer dihydride complex -> N 2 methyl 3 5 dinitrophenyl 4 methyl 3 5 dinitroaniline + H2O + Nitrite  (cytosol)
   Genes: none (spontaneous)

7. N  2 methyl 3 5 dinitrophenyl  4 methyl 3 5 dinitroaniline extrusion pump
   N 2 methyl 3 5 dinitrophenyl 4 methyl 3 5 dinitroaniline [cytosol] + H+ [periplasm] -> N 2 methyl 3 5 dinitrophenyl 4 methyl 3 5 dinitroaniline [extracellular space] + H+ [cytosol]

8. TNT nitroreductase 2 Hydroxylamino 4 6 dinitrotoluene
   H+ + 2 NADH + 2 4 6 Trinitrotoluene -> 2 Hydroxylamino 4 6 dinitrotoluene + H2O + 2 NAD+  (cytosol)
   Genes: k79_22_13

9. TNT nitroreductase Meisenheimer monohydride complex forming
   H+ + NADPH + 2 2 4 6 Trinitrotoluene -> NADP+ + 2 2 4 6 Trinitrotoluene Meisenheimer monohydride complex  (cytosol)
   Genes: k79_22_13

10. TNT nitroreductase Meisenheimer dihydride complex forming
   H+ + NADPH + 2 2 4 6 Trinitrotoluene Meisenheimer monohydride complex -> NADP+ + 2 2 4 6 trinitrotoluene Meisenheimer dihydride complex  (cytosol)
   Genes: k79_22_13

Subsystem: Xenobiotic tolerance